Carbon fixation in photosynthetic organisms in Enterococcus faecium
Subsystem of 1352.8996 (emmamglass/PATHGENN), a genome-scale metabolic model of Enterococcus faecium. It holds 3 reactions and 7 genes.
The model file names no subsystems; reactions are grouped by the subsystem or pathway that their identifiers have in BiGG, VMH, KEGG or MetaCyc, so a group may be only a fragment of its pathway.
The model names genes by KEGG entries, such as efc:EFAU004_01009. These are probably homologs, not this organism's own genes.

reaction | equation | compartment | EC | gene rule | PMID
rxn31366_c: Transketolase, Putative | D-fructose-6-phosphate + Glyceraldehyde3-phosphate <=> D-Erythrose4-phosphate + D-Xylulose5-phosphate | cytosol | 2.2.1.1 | efc:EFAU004_01009 or apv:Apar_0129 | -
rxn31868_c: Sedoheptulose 1,7-Bisphosphate D-Glyceraldehyde-3-Phosphate-Lyase | Glycerone-phosphate + D-Erythrose4-phosphate <=> Sedoheptulose 1,7-bisphosphate | cytosol | 4.1.2.-, 4.1.2.13 | efc:EFAU004_00695 or efc:EFAU004_00358 or efc:EFAU004_00701 | -
rxn15060_c: D-fructose-6-phosphate D-erythrose-4-phosphate-lyase (adding phosphate, acetyl-phosphate-forming) | 6-O-phosphonato-beta-D-fructofuranose + Phosphate => H2O + Acetylphosphate + D-Erythrose4-phosphate | cytosol | 4.1.2.22 | efc:EFAU004_01712 or efc:EFAU004_01713 | -